GDP-glucose biosynthesis in an organism or community that the file does not name
Subsystem of MGYG000314960.gff (ParkinsonLab/ChickenGIT_modeling), a genome-scale metabolic model of an organism or community that the file does not name. It holds 5 reactions and 1 gene.

1. alpha-D-Glucose 1-phosphate 1,6-phosphomutase (rxn00704_c0), EC 5.4.2.2, 2.7.5.1
   Glucose-1-phosphate <-> D-glucose-6-phosphate  (cytosol)
   Genes: MGYG000314960_13_7391_6063
   KEGG R08639; MetaNetX MNXR102548

2. D-Ribose 1,5-phosphomutase (rxn00778_c0), EC 5.4.2.2, 2.7.5.1
   Ribose 1-phosphate <-> ribose-5-phosphate  (cytosol)
   Genes: MGYG000314960_13_7391_6063
   MetaNetX MNXR106810

3. alpha-D-Hexose 1-phosphate 1,6-phosphomutase (rxn02379_c0), EC 5.4.2.2, 2.7.5.1
   alpha-D-Hexose 1-phosphate <-> alpha-D-Hexose 6-phosphate  (cytosol)
   Genes: MGYG000314960_13_7391_6063
   KEGG R03319; MetaNetX MNXR108091

4. alpha-D-glucose 1,6-phosphomutase (rxn12204_c0), EC 5.4.2.2, 2.7.5.1
   Glucose-1-phosphate <-> beta-D-Glucose 6-phosphate  (cytosol)
   Genes: MGYG000314960_13_7391_6063

5. D-Ribose 1,5-phosphomutase (rxn15115_c0), EC 5.4.2.2, 2.7.5.1
   Ribose 1-phosphate <-> alpha-D-Ribose 5-phosphate  (cytosol)
   Genes: MGYG000314960_13_7391_6063